One subsystem of bin43.mdl (vicru93/Community-scale-metabolic-modelling-in-AD), a genome-scale metabolic model of an organism or community that the file does not name: 8 reactions.
The model file names no subsystems; reactions are grouped by the subsystem or pathway that their identifiers have in BiGG, VMH, KEGG or MetaCyc, so a group may be only a fragment of its pathway.

1. (R)-Mevalonate:NADP+ oxidoreductase (CoA acylating), EC 1.1.1.34
   2 NADPH + 2 H+ + HMG-CoA -> Mevalonic acid + 2 NADP + CoA  (cytosol)

2. ATP:(R)-mevalonate 5-phosphotransferase, EC 2.7.1.36
   ATP + Mevalonic acid -> 5-phosphomevalonate + ADP + H+  (cytosol)

3. ATP:(R)-5-phosphomevalonate phosphotransferase, EC 2.7.4.2
   ATP + H+ + 5-phosphomevalonate -> ADP + 5-diphosphomevalonate  (cytosol)

4. ATP:(R)-5-diphosphomevalonate carboxy-lyase (adding ATP; isopentenyl-diphosphate-forming), EC 4.1.1.33
   5-diphosphomevalonate + ATP -> ADP + Phosphate + CO2 + Isopentenyldiphosphate  (cytosol)

5. Isopentenyl-diphosphate delta3-delta2-isomerase, EC 5.3.3.2
   Isopentenyldiphosphate -> DMAPP  (cytosol)

6. Dimethylallyl-diphosphate:isopentenyl-diphosphate, EC 2.5.1.1
   Isopentenyldiphosphate + DMAPP -> Geranyldiphosphate + PPi + H+  (cytosol)

7. Geranyl-diphosphate:isopentenyl-diphosphate geranyltrans-transferase, EC 2.5.1.10
   Isopentenyldiphosphate + Geranyldiphosphate -> PPi + H+ + Farnesyldiphosphate  (cytosol)

8. (2E,6E)-farnesyl-diphosphate:isopentenyl-diphosphate farnesyltranstransferase (adding 3 isopentenyl units), EC 2.5.1.83
   3 Isopentenyldiphosphate + Farnesyldiphosphate -> 3 PPi + 3 H+ + all-trans-Hexaprenyl diphosphate  (cytosol)

Subsystem: Terpenoid backbone biosynthesis